Vitamin B6 metabolism in an organism or community that the file does not name
Subsystem of bin5.mdl (vicru93/Community-scale-metabolic-modelling-in-AD), a genome-scale metabolic model of an organism or community that the file does not name. It holds 4 reactions and 5 genes.
The model file names no subsystems; reactions are grouped by the subsystem or pathway that their identifiers have in BiGG, VMH, KEGG or MetaCyc, so a group may be only a fragment of its pathway.

1. O-Phospho-4-hydroxy-L-threonine phospho-lyase (adding water) (rxn03446_c0), EC 4.2.3.1
   H2O + 4-(Phosphonooxy)-threonine => Phosphate + 4-Hydroxy-L-threonine  (cytosol)
   Genes: bin5.fa_assembly.RAST.CDS.606_mRNA and bin5.fa_assembly.RAST.CDS.606

2. O-Phospho-4-hydroxy-L-threonine:2-oxoglutarate aminotransferase (rxn03445_c0), EC 2.6.1.52
   2-Oxoglutarate + 4-(Phosphonooxy)-threonine <=> L-Glutamate + 2-Oxo-3-hydroxy-4-phosphobutanoate  (cytosol)
   Genes: bin5.fa_assembly.RAST.CDS.842_mRNA and bin5.fa_assembly.RAST.CDS.842

3. Pyridoxal 5-phosphate synthase (rxn05144_c0)
   L-Glutamine + Glyceraldehyde3-phosphate + D-Ribulose5-phosphate => 3 H2O + Phosphate + Pyridoxal phosphate + L-Glutamate + H+  (cytosol)

4. pyridoxal-5'-phosphate phosphohydrolase (rxn00123_c0), EC 3.1.3.74
   H2O + Pyridoxal phosphate => Phosphate + Pyridoxal  (cytosol)
   Genes: bin5.fa_assembly.RAST.CDS.206